Results_SteadyCom_no_CO2_0.2 (Riemer1818/cattlelyst_models_2021): Reactions with no subsystem (part 11 of 11)
Organism: an organism or community that the file does not name
2026 reactions and 1396 genes.

1852. S 3 Hydroxyhexadecanoyl CoA hydro lyase (Prxn03240[c0])
   S 3 Hydroxyhexadecanoyl CoA <=> H2O + 2E Hexadecenoyl CoA  (cytosol)
   Genes: fig|266.10.peg.2321 or fig|266.10.peg.2924 or fig|266.10.peg.3257 or fig|266.10.peg.3361 or fig|266.10.peg.255 or fig|266.10.peg.657 or fig|266.10.peg.2053

1853. Phosphatidylcholine sterol O acyltransferase (Prxn06098[c0])
   Sterol + Lecithin <=> 2 Lysolecithin + Steryl ester  (cytosol)
   Genes: fig|266.10.peg.3760

1854. Lysolecithin 2 3 acylmutase (Prxn02391[c0])
   3 Lysolecithin <=> 2 Lysolecithin  (cytosol)
   Genes: fig|266.10.peg.1196

1855. L Arabinonate hydro lyase (Prxn01828[c0])
   L Arabinonate => H2O + 2 Dehydro 3 deoxy L pentonate  (cytosol)
   Genes: fig|266.10.peg.3437

1856. 2 Dehydro 3 deoxy L arabinonate hydro lyase (Prxn01633[c0])
   2 Dehydro 3 deoxy L pentonate => H2O + 2 5 Dioxopentanoate  (cytosol)
   Genes: fig|266.10.peg.4857 or fig|266.10.peg.3150

1857. 1 Pyrroline 4 hydroxy 2 carboxylate aminohydrolase decyclizing (Prxn01635[c0])
   NH3 + 2 5 Dioxopentanoate => H plus + H2O + 1 Pyrroline 4 hydroxy 2 carboxylate  (cytosol)
   Genes: fig|266.10.peg.4650 or fig|266.10.peg.1905 or fig|266.10.peg.1687

1858. D xylose aldose ketose isomerase (Prxn01044[c0])
   Xylose <=> D Lyxulose  (cytosol)
   Genes: fig|266.10.peg.1393

1859. RNA transcription (Prxn13784[c0])
   => RNA transcription  (cytosol)
   Genes: fig|266.10.peg.2288 and fig|266.10.peg.5334 and fig|266.10.peg.737 and unknown genes and fig|266.10.peg.1327 and unknown gene and fig|266.10.peg.5116 and unknown gene and fig|266.10.peg.829 and unknown gene and fig|266.10.peg.5336 and (fig|266.10.peg.1048 or fig|266.10.peg.4044)

1860. Catechol oxygen 1 2 oxidoreductasedecyclizing (Prxn00588[c0])
   O2 + Catechol => 2 H plus + cis cis Muconate  (cytosol)
   Genes: fig|266.10.peg.366 or fig|266.10.peg.366

1861. 2 3 Cyclic CMP 3 nucleotidohydrolase (Prxn02762[c0])
   H2O + 2 3 Cyclic CMP => H plus + 3 CMP  (cytosol)
   Genes: fig|266.10.peg.1537

1862. 4 Guanidinobutanamide amidohydrolase (Prxn02275[c0])
   H2O + 4 Guanidinobutanamide => NH3 + 4 Guanidinobutanoate  (cytosol)
   Genes: fig|266.10.peg.2293 or fig|266.10.peg.3824

1863. ATP GDP phosphotransferase (Prxn00237[c0])
   ATP + GDP <=> ADP + GTP  (cytosol)
   Genes: fig|266.10.peg.1603

1864. formamide hydro lyase cyanide forming (Prxn01023[c0])
   Formamide <=> H2O + HCN  (cytosol)
   Genes: fig|266.10.peg.4852 or fig|266.10.peg.3298

1865. reticuline NADP plus oxidoreductase (Prxn03211[c0])
   NADPH + 1 2 Dehydroreticuline <=> NADP + R Reticuline  (cytosol)
   Genes: fig|266.10.peg.4372

1866. Adenosine 5 monophosphate phosphohydrolase (Prxn00132[c0])
   H2O + AMP => Phosphate + Adenosine  (cytosol)
   Genes: fig|266.10.peg.3723

1867. Lysophospholipase L1 2 acylglycerophosphotidate n C14 1 periplasm (Prxn08798[c0])
   H2O + 1 tetradec 7 enoyl sn glycerol 3 phosphate => 2 H plus + Glycerol 3 phosphate + tetradecenoate  (cytosol)
   Genes: fig|266.10.peg.1517

1868. N Methylhexanamide amidohydrolase (Prxn02584[c0])
   H2O + N Methylhexanamide <=> Methanamine + Hexanoate  (cytosol)
   Genes: fig|266.10.peg.2861

1869. Methylamine acceptor oxidoreductase deaminating (Prxn00431[c0])
   H2O + Methanamine => 2 H plus + NH3 + Formaldehyde  (cytosol)
   Genes: fig|266.10.peg.4789 or fig|266.10.peg.4786

1870. GTP 7 8 8 9 dihydrolase (Prxn00299[c0])
   H2O + GTP => H plus + Formate + 7 8 Dihydroneopterin 3 triphosphate  (cytosol)
   Genes: fig|266.10.peg.2242 or fig|266.10.peg.3677

1871. 2 Amino 4 hydroxy 6 erythro 1 2 3 trihydroxypropyl dihydropteridine triphosphate phosphohydrolase alkaline optimum (Prxn03167[c0])
   3 H2O + 7 8 Dihydroneopterin 3 triphosphate => 3 H plus + 3 Phosphate + Dihydroneopterin  (cytosol)
   Genes: fig|266.10.peg.632

1872. Choline sulfate sulfohydrolase (Prxn00756[c0])
   H2O + Choline sulfate => H plus + Sulfate + Choline  (cytosol)
   Genes: fig|266.10.peg.5065

1873. aldehyde dehydrogenase aminoacetaldehyde NAD (Prxn05735[c0])
   H2O + NAD + Aminoacetaldehyde => 2 H plus + Glycine + NADH  (cytosol)
   Genes: fig|266.10.peg.4766 or fig|266.10.peg.4578 or fig|266.10.peg.1969 or fig|266.10.peg.1162 or fig|266.10.peg.1645 or fig|266.10.peg.4902 or fig|266.10.peg.3242 or fig|266.10.peg.3106 or fig|266.10.peg.157 or fig|266.10.peg.3311 or fig|266.10.peg.2948 or fig|266.10.peg.3490 or fig|266.10.peg.5146 or fig|266.10.peg.3341

1874. UDP glucuronate 4 epimerase (Prxn01008[c0])
   UDPglucuronate <=> UDPgalacturonate  (cytosol)
   Genes: fig|266.10.peg.4952

1875. R04175 (Prxn02916[c0])
   2 Oxo 6 aminocaproate => H plus + H2O + delta1 Piperideine 2 carboxylate  (cytosol)
   Genes: unknown gene

1876. Isonocardicin A epimerase (Prxn02206[c0])
   Isonocardicin A <=> Nocardicin A  (cytosol)
   Genes: fig|266.10.peg.1991

1877. Cytidine 5 monophosphate phosphohydrolase (Prxn00363[c0])
   H2O + CMP => Phosphate + Cytidine  (cytosol)
   Genes: fig|266.10.peg.3723

1878. RXN0 6979c (Prxn12643[c0])
   H2O + Ala Leu => L Alanine + L Leucine  (cytosol)
   Genes: fig|266.10.peg.1175 or fig|266.10.peg.5311 or fig|266.10.peg.3290 or fig|266.10.peg.858 or fig|266.10.peg.3520 or fig|266.10.peg.2137 or fig|266.10.peg.2468

1879. 2 3 Cyclic UMP 3 nucleotidohydrolase (Prxn02522[c0])
   H2O + 2 3 Cyclic UMP => H plus + 3 UMP  (cytosol)
   Genes: fig|266.10.peg.1537

1880. Styrene oxide isomerase (Prxn01904[c0])
   Styrene oxide <=> alpha Tolualdehyde  (cytosol)
   Genes: fig|266.10.peg.2348

1881. 3 5 Cyclic nucleotide 5 nucleotidohydrolase (Prxn02334[c0])
   H2O + 3 5 Cyclic nucleotide <=> Nucleoside 5 phosphate  (cytosol)
   Genes: fig|266.10.peg.5159

1882. R04336 (Prxn03012[c0])
   L 2 Amino 6 oxopimelate => H plus + H2O + tetrahydrodipicolinate  (cytosol)
   Genes: unknown gene

1883. Inosine 5 monophosphate phosphohydrolase (Prxn00831[c0])
   H2O + IMP => Phosphate + Inosine  (cytosol)
   Genes: fig|266.10.peg.3723

1884. FACOAL170anteiso (Prxn05251[c0])
   ATP + CoA + fa12 => PPi + AMP + fa12coa  (cytosol)
   Genes: fig|266.10.peg.2720 or fig|266.10.peg.2644 or fig|266.10.peg.4696 or fig|266.10.peg.4012 or fig|266.10.peg.4579 or fig|266.10.peg.3144 or fig|266.10.peg.4075 or fig|266.10.peg.4628 or fig|266.10.peg.3240

1885. Protein biosynthesis (Prxn13782[c0])
   => Protein biosynthesis  (cytosol)
   Genes: fig|266.10.peg.2529 and fig|266.10.peg.724 and fig|266.10.peg.5049 and fig|266.10.peg.716 and fig|266.10.peg.727 and fig|266.10.peg.844 and fig|266.10.peg.1476 and fig|266.10.peg.715 and fig|266.10.peg.828 and fig|266.10.peg.4144 and fig|266.10.peg.719 and fig|266.10.peg.722 and fig|266.10.peg.736 and (fig|266.10.peg.1057 or fig|266.10.peg.1910) and fig|266.10.peg.1951 and fig|266.10.peg.5338 and fig|266.10.peg.2236 and fig|266.10.peg.2678 and unknown gene and fig|266.10.peg.4957 and fig|266.10.peg.845 and fig|266.10.peg.720 and fig|266.10.peg.5329 and fig|266.10.peg.3227 and fig|266.10.peg.718 and fig|266.10.peg.721 and fig|266.10.peg.717 and fig|266.10.peg.738 and fig|266.10.peg.725 and fig|266.10.peg.4238 and fig|266.10.peg.1434 and fig|266.10.peg.5111 and fig|266.10.peg.1012 and fig|266.10.peg.1201 and fig|266.10.peg.3672 and fig|266.10.peg.4119 and fig|266.10.peg.252 and fig|266.10.peg.5052 and fig|266.10.peg.253 and fig|266.10.peg.2805 and fig|266.10.peg.5046 and fig|266.10.peg.714 and fig|266.10.peg.726 and fig|266.10.peg.4120 and fig|266.10.peg.1422 and fig|266.10.peg.723 and unknown gene and fig|266.10.peg.712 and fig|266.10.peg.2651 and fig|266.10.peg.5330 and fig|266.10.peg.711 and fig|266.10.peg.2797 and fig|266.10.peg.4188 and fig|266.10.peg.2452 and fig|266.10.peg.713 and unknown gene and fig|266.10.peg.5339 and fig|266.10.peg.1203 and fig|266.10.peg.5041 and fig|266.10.peg.1488 and fig|266.10.peg.1954 and fig|266.10.peg.846 and fig|266.10.peg.732 and fig|266.10.peg.728 and fig|266.10.peg.1662 and fig|266.10.peg.729 and unknown gene and fig|266.10.peg.1955 and fig|266.10.peg.735 and fig|266.10.peg.2247 and fig|266.10.peg.2457 and fig|266.10.peg.2523 and fig|266.10.peg.730 and fig|266.10.peg.1418 and fig|266.10.peg.1011 and fig|266.10.peg.5053 and fig|266.10.peg.2027

1886. 5 Deoxy glucuranate isomerase (Prxn12146[c0])
   5 Deoxy glucuronic acid <=> DKH  (cytosol)
   Genes: fig|266.10.peg.3926

1887. Imidazole acetaldehyde NAD plus oxidoreductase (Prxn02853[c0])
   H2O + NAD + Imidazole acetaldehyde => 2 H plus + NADH + 4 Imidazoleacetate  (cytosol)
   Genes: fig|266.10.peg.4766 or fig|266.10.peg.1969 or fig|266.10.peg.4578 or fig|266.10.peg.1162 or fig|266.10.peg.1645 or fig|266.10.peg.3242 or fig|266.10.peg.4902 or fig|266.10.peg.3106 or fig|266.10.peg.157 or fig|266.10.peg.3311 or fig|266.10.peg.3490 or fig|266.10.peg.2948 or fig|266.10.peg.5146 or fig|266.10.peg.3341

1888. 3 Isopropylmalate hydro lyase (Prxn02811[c0])
   3 Isopropylmalate <=> H2O + 2 Isopropylmaleate  (cytosol)
   Genes: fig|266.10.peg.2360 or fig|266.10.peg.2362 or (fig|266.10.peg.2360 and fig|266.10.peg.2362)

1889. 2 Isopropylmalate hydro lyase (Prxn02789[c0])
   2 Isopropylmalate <=> H2O + 2 Isopropylmaleate  (cytosol)
   Genes: fig|266.10.peg.2360 or fig|266.10.peg.2362 or (fig|266.10.peg.2360 and fig|266.10.peg.2362)

1890. Lysophospholipase L2 2 acylglycerophosphoglycerol n C14 1 (Prxn08847[c0])
   H2O + 2 Acyl sn glycero 3 phosphoglycerol tetradec 7 enoyl => H plus + Glycerophosphoglycerol + tetradecenoate  (cytosol)
   Genes: fig|266.10.peg.1517

1891. iron III dicitrate transport via ABC system (Prxn05557[c0])
   ATP [cytosol] + H2O [cytosol] + fe3 [extracellular space] + 2 Citrate [extracellular space] => H plus [cytosol] + ADP [cytosol] + Phosphate [cytosol] + 2 Citrate [cytosol] + fe3 [cytosol]
   Genes: fig|266.10.peg.2312 or fig|266.10.peg.5218 or fig|266.10.peg.5197 or fig|266.10.peg.3028 or fig|266.10.peg.360

1892. FeII oxygen oxidoreductase (Prxn00056[c0])
   2 H2O + 4 fe3 => 4 H plus + O2 + 4 Fe2 plus  (cytosol)
   Genes: unknown gene

1893. UDPglucosamine 4 epimerase (Prxn02737[c0])
   UDP glucosamine <=> UDP galactosamine  (cytosol)
   Genes: fig|266.10.peg.5075 or fig|266.10.peg.30 or fig|266.10.peg.3394

1894. 2 3 Dihydroxy 3 methylpentanoate hydro lyase (Prxn03437[c0])
   2 3 Dihydroxy 3 methylvalerate => H2O + 3MOP  (cytosol)
   Genes: fig|266.10.peg.1170 or fig|266.10.peg.3776

1895. 1D myo Inositol 4 phosphate phosphohydrolase (Prxn00882[c0])
   H2O + Inositol 4 phosphate => Phosphate + L Inositol  (cytosol)
   Genes: fig|266.10.peg.4871 or fig|266.10.peg.4257

1896. S 3 Hydroxyisobutyryl CoA hydro lyase (Prxn02949[c0])
   H2O + Methacrylyl CoA <=> S 3 Hydroxyisobutyryl CoA  (cytosol)
   Genes: fig|266.10.peg.3361 or fig|266.10.peg.255 or fig|266.10.peg.657 or fig|266.10.peg.2053 or fig|266.10.peg.2321 or fig|266.10.peg.2924 or fig|266.10.peg.3257

1897. S 3 Hydroxyisobutyryl CoA hydrolase (Prxn03433[c0])
   H2O + S 3 Hydroxyisobutyryl CoA => H plus + CoA + 3 Hydroxyisobutyrate  (cytosol)
   Genes: fig|266.10.peg.3639 or fig|266.10.peg.3639

1898. S 2 3 Epoxysqualene mutase cyclizing lanosterol forming (Prxn02290[c0])
   Squalene 2 3 oxide <=> Lanosterol  (cytosol)
   Genes: fig|266.10.peg.364

1899. Protocatechuate oxygen 3 4 oxidoreductase decyclizing (Prxn01192[c0])
   O2 + Protocatechuate => 2 H plus + 3 Carboxy cis cis muconate  (cytosol)
   Genes: fig|266.10.peg.441 or fig|266.10.peg.442

1900. 2S 3S 3 Hydroxy 2 methylbutanoyl CoA hydro liase (Prxn02934[c0])
   2 methyl 3 hydroxy butyryl CoA <=> H2O + Tiglyl CoA  (cytosol)
   Genes: fig|266.10.peg.3257 or fig|266.10.peg.2321 or fig|266.10.peg.2924 or fig|266.10.peg.657 or fig|266.10.peg.2053 or fig|266.10.peg.3361 or fig|266.10.peg.255 or fig|266.10.peg.3712

1901. Branched chain acyl CoA dehydrogenase (Prxn02270[c0])
   FADH2 + Tiglyl CoA => H plus + FAD + 2 Methylbutyryl CoA  (cytosol)
   Genes: fig|266.10.peg.3638

1902. S 2 methylbutanoyl CoA oxygen 2 3 oxidoreductase (Prxn02268[c0])
   O2 + 2 2 Methylbutyryl CoA => 2 H2O + 2 Tiglyl CoA  (cytosol)
   Genes: fig|266.10.peg.3749

1903. O phospho L serine phosphohydrolase (Prxn00420[c0])
   H2O + phosphoserine => Phosphate + L Serine  (cytosol)
   Genes: fig|266.10.peg.765

1904. 3 methylbutanoyl CoA acceptor 2 3 oxidoreductase (Prxn02866[c0])
   FADH2 + Dimethylacryloyl CoA => H plus + FAD + Isovaleryl CoA  (cytosol)
   Genes: fig|266.10.peg.3206

1905. ATP erythritol 4 phosphotransferase (Prxn01754[c0])
   ATP + Phycite <=> ADP + D Erythritol 4 phosphate  (cytosol)
   Genes: fig|266.10.peg.1152 or fig|266.10.peg.2145 or fig|266.10.peg.3540 or fig|266.10.peg.98

1906. R06063 (Prxn04132[c0])
   H2O + 5 Hydroxyisourate => H plus + CO2 + R Allantoin  (cytosol)
   Genes: unknown gene

1907. S plus Allantoin racemase (Prxn02761[c0])
   Allantoin <=> R Allantoin  (cytosol)
   Genes: fig|266.10.peg.4228

1908. P1 P4 bis5 uridyl tetraphosphate uridylohydrolase (Prxn00714[c0])
   H2O + UppppU => H plus + UMP + UTP  (cytosol)
   Genes: fig|266.10.peg.1492

1909. S Hydroxyoctanoyl CoA hydro lyase (Prxn03247[c0])
   S Hydroxyoctanoyl CoA <=> H2O + 2E Octenoyl CoA  (cytosol)
   Genes: fig|266.10.peg.3257 or fig|266.10.peg.2321 or fig|266.10.peg.2924 or fig|266.10.peg.657 or fig|266.10.peg.2053 or fig|266.10.peg.3361 or fig|266.10.peg.255

1910. Cyclohexylamine oxygen oxidoreductase deaminating (Prxn01600[c0])
   H2O + O2 + Cyclohexanamine <=> NH3 + H2O2 + Cyclohexanone  (cytosol)
   Genes: fig|266.10.peg.3587

1911. N Acetyl D glucosamine 6 phosphate 2 epimerase (Prxn01506[c0])
   N Acetyl D glucosamine 6 phosphate <=> N Acetylmannosamine 6 phosphate  (cytosol)
   Genes: fig|266.10.peg.1010

1912. O phospho L homoserine phosphate lyase adding waterL threonine forming (Prxn01069[c0])
   H2O + O Phospho L homoserine => Phosphate + L Threonine  (cytosol)
   Genes: fig|266.10.peg.2224

1913. ATP diphosphate lyase cyclizing 3 5 cyclic AMP forming (Prxn00065[c0])
   ATP => PPi + H plus + cAMP  (cytosol)
   Genes: fig|266.10.peg.463 or fig|266.10.peg.917 or fig|266.10.peg.204 or fig|266.10.peg.1996 or fig|266.10.peg.1996 or fig|266.10.peg.917 or fig|266.10.peg.204 or fig|266.10.peg.463

1914. L ribulose 5 phosphate 3 epimerase (Prxn02321[c0])
   L ribulose 5 phosphate <=> L Xylulose 5 phosphate  (cytosol)
   Genes: fig|266.10.peg.2513

1915. O Phospho 4 hydroxy L threonine phospho lyase adding water (Prxn03446[c0])
   H2O + 4 Phosphonooxy threonine => Phosphate + 4 Hydroxy L threonine  (cytosol)
   Genes: fig|266.10.peg.2224

1916. Lysophospholipase L2 2 acylglycerophosphoethanolamine n C14 1 (Prxn08840[c0])
   H2O + 2 Acyl sn glycero 3 phosphoethanolamine tetradec 7 enoyl => H plus + Glycerophosphoethanolamine + tetradecenoate  (cytosol)
   Genes: fig|266.10.peg.1517

1917. violaxanthin neoxanthin isomerase epoxide opening (Prxn04757[c0])
   Violaxanthin <=> Neoxanthin  (cytosol)
   Genes: fig|266.10.peg.4862

1918. Z phenylacetaldehyde oxime hydro lyase (Prxn07454[c0])
   Z Phenylacetaldehyde oxime <=> H2O + Benzyl cyanide  (cytosol)
   Genes: fig|266.10.peg.2834

1919. FACOAL140ISO (Prxn05247[c0])
   ATP + CoA + fa1 => PPi + AMP + fa1coa  (cytosol)
   Genes: fig|266.10.peg.2720 or fig|266.10.peg.4012 or fig|266.10.peg.4696 or fig|266.10.peg.4579 or fig|266.10.peg.2644 or fig|266.10.peg.3144 or fig|266.10.peg.4075 or fig|266.10.peg.4628 or fig|266.10.peg.3240

1920. ATP 1D myo inositol 1 4 5 trisphosphate 3 phosphotransferase (Prxn02460[c0])
   ATP + Ins1 4 5P3 <=> ADP + Inositol 1 3 4 5 tetrakisphosphate  (cytosol)
   Genes: fig|266.10.peg.4570

1921. 2 Phosphoglycolate phosphohydrolase (Prxn00980[c0])
   H2O + 2 Phosphoglycolate => Phosphate + Glycolate  (cytosol)
   Genes: fig|266.10.peg.2102 or fig|266.10.peg.4163

1922. Glycolate oxygen 2 oxidoreductase (Prxn00333[c0])
   O2 + Glycolate => H2O2 + Glyoxalate  (cytosol)
   Genes: unknown gene and fig|266.10.peg.3552

1923. 3 4 dihydroxy L phenylalanine oxygen oxidoreductase deaminating (Prxn14282[c0])
   O2 + 2 L Dopa <=> 2 NH3 + 2 3 3 4 Dihydroxyphenylpyruvate  (cytosol)
   Genes: fig|266.10.peg.3843

1924. 2 3 Cyclic AMP 3 nucleotidohydrolase (Prxn02521[c0])
   H2O + 2 3 Cyclic AMP => H plus + 3 AMP  (cytosol)
   Genes: fig|266.10.peg.1537

1925. NADPH NAD plus oxidoreductase (Prxn00083[c0])
   NAD + NADPH <=> NADH + NADP  (cytosol)
   Genes: fig|266.10.peg.2131

1926. 5 6 Dihydrouracil amidohydrolase (Prxn01626[c0])
   H2O + Hydrouracil => H plus + 3 Ureidopropanoate  (cytosol)
   Genes: fig|266.10.peg.297 or fig|266.10.peg.3502

1927. Protein L serine epimerase (Prxn06870[c0])
   Protein serine <=> Protein D serine  (cytosol)
   Genes: fig|266.10.peg.2047

1928. 2 3 Cyclic GMP 3 nucleotidohydrolase (Prxn03483[c0])
   H2O + 2 3 Cyclic GMP => H plus + Gp  (cytosol)
   Genes: fig|266.10.peg.1537

1929. 4a hydroxytetrahydrobiopterin hydro lyase (Prxn03236[c0])
   4a Hydroxytetrahydrobiopterin <=> H2O + Dihydrobiopterin  (cytosol)
   Genes: fig|266.10.peg.1169

1930. 4 Aminobutyraldehyde NAD plus oxidoreductase (Prxn01459[c0])
   H2O + NADP + 4 Aminobutanal => 2 H plus + NADPH + GABA  (cytosol)
   Genes: fig|266.10.peg.1645 or fig|266.10.peg.1162 or fig|266.10.peg.4766 or fig|266.10.peg.4578 or fig|266.10.peg.1969 or fig|266.10.peg.157 or fig|266.10.peg.4902 or fig|266.10.peg.3242 or fig|266.10.peg.3106 or fig|266.10.peg.3490 or fig|266.10.peg.2948 or fig|266.10.peg.3311 or fig|266.10.peg.3341 or fig|266.10.peg.5146

1931. FACOAL170ISO (Prxn05252[c0])
   ATP + CoA + fa11 => PPi + AMP + fa11coa  (cytosol)
   Genes: fig|266.10.peg.3240 or fig|266.10.peg.4628 or fig|266.10.peg.4075 or fig|266.10.peg.3144 or fig|266.10.peg.2644 or fig|266.10.peg.4696 or fig|266.10.peg.4012 or fig|266.10.peg.4579 or fig|266.10.peg.2720

1932. hydroxycinnamoyl CoA anthocyanidin 3 5 diglucoside 5 O glucoside 6 O hydroxycinnamoyltransferase (Prxn07673[c0])
   4 Coumaroyl CoA + Delphin <=> CoA + Delphinidin 3 O beta D glucoside 5 O 6 coumaroyl beta D glucoside  (cytosol)
   Genes: fig|266.10.peg.4164

1933. 4 aminobutanal NAD plus 1 oxidoreductase (Prxn01851[c0])
   H2O + NAD + 4 Aminobutanal => 2 H plus + NADH + GABA  (cytosol)
   Genes: fig|266.10.peg.3106 or fig|266.10.peg.4902 or fig|266.10.peg.3242 or fig|266.10.peg.157 or fig|266.10.peg.4766 or fig|266.10.peg.1969 or fig|266.10.peg.4578 or fig|266.10.peg.1645 or fig|266.10.peg.1162 or fig|266.10.peg.5146 or fig|266.10.peg.3341 or fig|266.10.peg.3311 or fig|266.10.peg.2948 or fig|266.10.peg.3490 or fig|266.10.peg.2539

1934. 2 Deoxyadenosine 5 monophosphate phosphohydrolase (Prxn01507[c0])
   H2O + dAMP => Phosphate + Deoxyadenosine  (cytosol)
   Genes: fig|266.10.peg.3723

1935. R07417 (Prxn05126[c0])
   H2O + NAD + gamma glutamyl gamma butyraldehyde => 2 H plus + NADH + gamma Glutamyl GABA  (cytosol)
   Genes: fig|266.10.peg.2539

1936. FACOAL150ISO (Prxn05249[c0])
   ATP + CoA + fa3 => PPi + AMP + fa3coa  (cytosol)
   Genes: fig|266.10.peg.4628 or fig|266.10.peg.3240 or fig|266.10.peg.4075 or fig|266.10.peg.3144 or fig|266.10.peg.4012 or fig|266.10.peg.4579 or fig|266.10.peg.4696 or fig|266.10.peg.2644 or fig|266.10.peg.2720

1937. D serine ammonia lyase (Prxn00166[c0])
   D Serine => Pyruvate + NH3  (cytosol)
   Genes: fig|266.10.peg.1991

1938. isobutyryl CoA dehydrogenase (Prxn01924[c0])
   FADH2 + Methacrylyl CoA => H plus + FAD + Isobutyryl CoA  (cytosol)
   Genes: fig|266.10.peg.3638

1939. Lysophospholipase L2 2 acylglycerophosphotidate n C14 1 (Prxn08819[c0])
   H2O + 2 tetradec 7 enoyl sn glycerol 3 phosphate => 2 H plus + Glycerol 3 phosphate + tetradecenoate  (cytosol)
   Genes: fig|266.10.peg.1517

1940. S 3 Hydroxybutanoyl CoA 3 epimerase (Prxn02345[c0])
   S 3 Hydroxybutyryl CoA <=> R 3 Hydroxybutanoyl CoA  (cytosol)
   Genes: fig|266.10.peg.3712 or fig|266.10.peg.2924 or fig|266.10.peg.2924 or fig|266.10.peg.3712

1941. biuret amidohydrolase (Prxn03849[c0])
   H2O + Biuret <=> NH3 + Allophanate  (cytosol)
   Genes: fig|266.10.peg.4193 or fig|266.10.peg.4192 or fig|266.10.peg.4191

1942. hydroxycinnamoyl CoA anthocyanidin 3 5 diglucoside 5 O glucoside 6 O hydroxycinnamoyltransferase (Prxn07720[c0])
   Pelargonin + Caffeoyl CoA <=> CoA + Pelargonidin 3 glucoside 5 caffeoylglucoside  (cytosol)
   Genes: fig|266.10.peg.4164

1943. S 3 Hydroxytetradecanoyl CoA hydro lyase (Prxn03241[c0])
   S 3 Hydroxytetradecanoyl CoA <=> H2O + 2E Tetradecenoyl CoA  (cytosol)
   Genes: fig|266.10.peg.2321 or fig|266.10.peg.2924 or fig|266.10.peg.3257 or fig|266.10.peg.3361 or fig|266.10.peg.255 or fig|266.10.peg.657 or fig|266.10.peg.2053

1944. R02601 (Prxn01893[c0])
   H2O + Oxopent 4 enoate => 4 Hydroxy 2 oxovalerate  (cytosol)
   Genes: fig|266.10.peg.662

1945. R05551 (Prxn03839[c0])
   H2O + Acrylamide => NH3 + Acrylate  (cytosol)
   Genes: fig|266.10.peg.3824 or fig|266.10.peg.2293

1946. 5 hydroxyisourate amidohydrolase (Prxn04453[c0])
   H2O + 5 Hydroxyisourate => H plus + 5 Hydroxy 2 oxo 4 ureido 2 5 dihydro 1H imidazole 5 carboxylate  (cytosol)
   Genes: fig|266.10.peg.3625 or fig|266.10.peg.2327

1947. R06605 (Prxn04457[c0])
   5 Hydroxy 2 oxo 4 ureido 2 5 dihydro 1H imidazole 5 carboxylate => CO2 + R Allantoin  (cytosol)
   Genes: unknown gene

1948. D mannonate hydro lyase (Prxn03885[c0])
   D Mannonate => H2O + 2 keto 3 deoxygluconate  (cytosol)
   Genes: fig|266.10.peg.686

1949. violaxanthin neoxanthin isomerase epoxide opening (Prxn04760[c0])
   9 cis Neoxanthin <=> 9 cis Violaxanthin  (cytosol)
   Genes: fig|266.10.peg.4862

1950. hydroxycinnamoyl CoA anthocyanidin 3 5 diglucoside 5 O glucoside 6 O hydroxycinnamoyltransferase (Prxn07672[c0])
   4 Coumaroyl CoA + Cyanin <=> CoA + Cyanidin 3 O beta D glucoside 5 O 6 coumaroyl beta D glucoside  (cytosol)
   Genes: fig|266.10.peg.4164

1951. R06064 (Prxn04133[c0])
   H2O + 5 Hydroxyisourate => H plus + CO2 + Allantoin  (cytosol)
   Genes: unknown gene

1952. Allantoin amidohydrolase (Prxn01748[c0])
   H2O + Allantoin <=> Allantoate  (cytosol)
   Genes: fig|266.10.peg.421

1953. 4 Nitrophenyl phosphate phosphohydrolase (Prxn02166[c0])
   H2O + 4 Nitrophenyl phosphate => Phosphate + PNP  (cytosol)
   Genes: fig|266.10.peg.632

1954. Acetamide amidohydrolase (Prxn00231[c0])
   H2O + Acetamide => NH3 + Acetate  (cytosol)
   Genes: fig|266.10.peg.3824 or fig|266.10.peg.2293

1955. N acetyl D glucosamine 2 epimerase (Prxn00897[c0])
   N Acetyl D glucosamine <=> N Acetyl D mannosamine  (cytosol)
   Genes: fig|266.10.peg.4228

1956. 5 6 Dihydrothymine amidohydrolase (Prxn02190[c0])
   H2O + Dihydrothymine => H plus + 3 Ureidoisobutyrate  (cytosol)
   Genes: fig|266.10.peg.297 or fig|266.10.peg.3502

1957. GTP 8 9 hydrolase (Prxn00302[c0])
   H2O + GTP => Formamidopyrimidine nucleoside triphosphate  (cytosol)
   Genes: fig|266.10.peg.2242 or fig|266.10.peg.3677

1958. Indole 3 acetamide amidohydrolase (Prxn02222[c0])
   H2O + Indole 3 acetamide => NH3 + Indoleacetate  (cytosol)
   Genes: fig|266.10.peg.2293 or fig|266.10.peg.3824 or fig|266.10.peg.5251

1959. D mannose 6 phosphate 1 6 phosphomutase (Prxn01329[c0])
   D mannose 6 phosphate <=> D Mannose1 phosphate  (cytosol)
   Genes: fig|266.10.peg.4692 or fig|266.10.peg.4947

1960. GTP alpha D mannose 1 phosphate guanylyltransferase (Prxn00641[c0])
   GTP + D Mannose1 phosphate <=> PPi + GDP mannose  (cytosol)
   Genes: fig|266.10.peg.2120 or fig|266.10.peg.2120

1961. dTDP 4 amino 4 6 dideoxy D glucose ammonia lyase dTDP 3 oxo 4 6 dideoxy D glucose forming (Prxn14293[c0])
   dTDP 4 amino 4 6 dideoxy D glucose <=> NH3 + dTDP 3 oxo 4 6 dideoxy D glucose  (cytosol)
   Genes: fig|266.10.peg.1989 or fig|266.10.peg.3523

1962. S Lactoylglutathione hydrolase (Prxn01274[c0])
   H2O + R S Lactoylglutathione => H plus + GSH + D Lactate  (cytosol)
   Genes: fig|266.10.peg.3814

1963. DLACTDEHYDROGFAD RXNcmetaexpCPD 9956 (Prxn08783[c0])
   Ubiquinone 8 + D Lactate => Pyruvate + Ubiquinol 8  (cytosol)
   Genes: fig|266.10.peg.3771

1964. R07280 (Prxn05039[c0])
   H2O + 5 Amino 6 5 phosphoribitylaminouracil => Phosphate + 4 1 D Ribitylamino 5 aminouracil  (cytosol)
   Genes: unknown gene

1965. D glycero beta D manno heptose 7 phosphate aldose ketose isomerase (Prxn03917[c0])
   Sedoheptulose7 phosphate => D Glycero D manno heptose7 phosphate  (cytosol)
   Genes: unknown gene

1966. ATP D glycero beta D manno heptose 7 phosphate 1 phosphotransferase (Prxn03918[c0])
   ATP + D Glycero D manno heptose7 phosphate => H plus + ADP + D Glycero D manno heptose1 7 bisphosphate  (cytosol)
   Genes: unknown gene

1967. D glycero beta D manno heptose 1 7 bisphosphate 7 phosphohydrolase (Prxn03919[c0])
   H2O + D Glycero D manno heptose1 7 bisphosphate => Phosphate + D Glycero D manno heptose1 phosphate  (cytosol)
   Genes: unknown gene

1968. ATP D glycero beta D manno heptose 1 phosphate adenylyltransferase (Prxn03916[c0])
   ATP + D Glycero D manno heptose1 phosphate => PPi + ADP D glycero D manno heptose  (cytosol)
   Genes: unknown gene

1969. S Hydroxyhexanoyl CoA hydro lyase (Prxn03250[c0])
   S Hydroxyhexanoyl CoA => H2O + 2E Hexenoyl CoA  (cytosol)
   Genes: unknown gene

1970. ADP D glycero D manno heptose 6 epimerase (Prxn03511[c0])
   ADP D glycero D manno heptose => ADP L glycero D manno heptose  (cytosol)
   Genes: unknown gene

1971. ammonia,ubiquinol:oxygen oxidoreductase (Prxn14010[c0])
   NH3 + Ubiquinol 8 + O2 => H plus + H2O + Ubiquinone 8 + Hydroxylamine  (cytosol)

1972. hydroxylamine:ferricytochrome-c oxidoreductase (Prxn40053mod[c0])
   H2O + Hydroxylamine + 4 Cytochrome 551+ or C-ox <=> Nitrite + 4 Cytochrome 551 or C-red  (cytosol)

1973. Cytochrome P460 - Hydroxylamine Dehydrogenase (MCYP460ipp)
   2 ferricytochrome c + H2O + hydroxylamine => 2 ferrocytochrome c + 5 H(+) + nitrite  (periplasm)
   Genes: MCA0524

1974. Cytochrome c-555 (cL):cytochrome c-553(cH) oxidoreductase (MCyLCyHORpp)
   ferricytochrome c (Mficytcc553[p]) + ferrocytochrome c (Mfocytcc555[p]) <=> ferricytochrome c (Mficytcc555[p]) + ferrocytochrome c (Mfocytcc553[p])  (periplasm)
   Genes: MCA2618 and MCA2405

1975. Hydroxylamine oxydoreductase (MHAORipp)
   2 ferricytochrome c + H2O + hydroxylamine => 2 ferrocytochrome c + 5 H(+) + nitrite  (periplasm)
   Genes: MCA0955 and MCA0956 Closed in the default model.

1976. particulate Methane Monooxygenase - Direct Coupling (MPMMODCipp)
   methane + 2 ferrocytochrome c + 2 H(+) + dioxygen => 2 ferricytochrome c + H2O + methanol  (periplasm)
   Genes: ((MCA1796 and MCA1797 and MCA1798) or (MCA2853 and MCA2854 and MCA2855)) and MCA0295 Closed in the default model.

1977. methanol dehydrogenase (cytochrome c) (MMEOHDHipp)
   2 ferricytochrome c + methanol => formaldehyde + 2 ferrocytochrome c + 2 H(+)  (periplasm)
   Genes: ((MCA0299 and MCA0300 and MCA1528 and MCA1529 and MCA1530 and MCA1525 and MCA1527) or (MCA0779 and MCA0780 and MCA0786 and MCA0787 and MCA0788 and MCA0783 and MCA0785)) and MCA0782 and MCA0781 and (MCA0789 or MCA2381)

1978. Nitric oxide reductase (cytochrome c) (MNORZ2pp)
   2 ferrocytochrome c + 2 H(+) + 2 nitric oxide => 2 ferricytochrome c + H2O + dinitrogen oxide  (periplasm)
   Genes: MCA2400 or MCA2401 Closed in the default model.

1979. DADNK (MDADNK)
   ATP + 2'-deoxyadenosine => ADP + dAMP + H(+)  (cytosol)
   Genes: MCA0448 or MCA0827 or MCA1322 or MCA2418

1980. 5'-nucleotidase (dAMP) (MNTD6)
   dAMP + H2O <=> 2'-deoxyadenosine + phosphate  (cytosol)
   Genes: MCA0448 or MCA0827 or MCA1322 or MCA2418

1981. p cumic alcohol NAD plus oxidoreductase (Prxn01867[c0])
   H2O + NAD + Betaine aldehyde => 2 H plus + NADH + BET  (cytosol)
   Genes: fig|266.10.peg.1450

1982. ethanolamine ammonia lyase acetaldehyde forming (Prxn00539[c0])
   Aminoethanol => NH3 + Acetaldehyde  (cytosol)
   Genes: fig|266.10.peg.3619

1983. Pyridoxamine 5 phosphate oxygen oxidoreductase deaminating (Prxn00208[c0])
   H2O + O2 + Pyridoxamine phosphate => NH3 + H2O2 + Pyridoxal phosphate  (cytosol)
   Genes: fig|266.10.peg.4861 or fig|266.10.peg.814

1984. ADP alpha D aldose 1 phosphate adenylyltransferase (Prxn12158[c0])
   ADP + Glucose 1 phosphate <=> Phosphate + ADPglucose  (cytosol)
   Genes: fig|266.10.peg.4982

1985. ATP alpha D glucose 1 phosphate adenylyltransferase (Prxn00695[c0])
   ATP + Glucose 1 phosphate <=> PPi + ADPglucose  (cytosol)
   Genes: fig|266.10.peg.3583 and unknown gene

1986. glycogen synthase ADPGlc (Prxn08615[c0])
   ADPglucose + glycogenn 1 <=> ADP + Glycogen  (cytosol)
   Genes: fig|266.10.peg.3582

1987. 1 4 alpha glucan branching enzyme (Prxn05740[c0])
   Phosphate + Glycogen <=> Glucose 1 phosphate + glycogenn 1  (cytosol)
   Genes: fig|266.10.peg.3585

1988. alpha D Glucose 1 phosphate 1 6 phosphomutase (Prxn00704[c0])
   Glucose 1 phosphate <=> D glucose 6 phosphate  (cytosol)
   Genes: fig|266.10.peg.3579

1989. alpha D Glucose 6 phosphate ketol isomerase (Prxn01977[c0])
   D glucose 6 phosphate <=> beta D Glucose 6 phosphate  (cytosol)
   Genes: fig|266.10.peg.1393

1990. GTP alpha D glucose 1 phosphate guanylyltransferase (Prxn00700[c0])
   GTP + Glucose 1 phosphate <=> PPi + GDP glucose  (cytosol)
   Genes: fig|266.10.peg.5078

1991. porphobilinogen 4 2 carboxyethyl 3 carboxymethylpyrrol 2 ylmethyltransferase hydrolysing (Prxn00060[c0])
   H2O + 4 Porphobilinogen => 4 NH3 + Hydroxymethylbilane  (cytosol)
   Genes: fig|266.10.peg.3209

1992. Hydroxymethylbilane hydro lyasecyclizing (Prxn02264[c0])
   Hydroxymethylbilane <=> H2O + UroporphyrinogenIII  (cytosol)
   Genes: fig|266.10.peg.2728 or fig|266.10.peg.1893

1993. Guanosine 5 monophosphate phosphohydrolase (Prxn00913[c0])
   H2O + GMP => Phosphate + Guanosine  (cytosol)
   Genes: fig|266.10.peg.3723

1994. 2 Amino 4 hydroxy 6 erythro 1 2 3 trihydroxypropyl dihydropteridine triphosphate hydrolase (Prxn03174[c0])
   2 5 Diamino 6 5 triphosphoryl 3 4 trihydroxy 2 oxopentyl amino 4 oxopyrimidine => H2O + 7 8 Dihydroneopterin 3 triphosphate  (cytosol)
   Genes: fig|266.10.peg.2242 or fig|266.10.peg.3677

1995. D Fructose 1 6 bisphosphate 1 phosphohydrolase (Prxn00549[c0])
   H2O + D fructose 1 6 bisphosphate => Phosphate + D fructose 6 phosphate  (cytosol)
   Genes: fig|266.10.peg.1470 or fig|266.10.peg.4051

1996. p Cumic alcohol NADP plus oxidoreductase (Prxn01868[c0])
   H2O + NADP + Betaine aldehyde => 2 H plus + NADPH + BET  (cytosol)
   Genes: fig|266.10.peg.1450

1997. 2 Phospho 4 cytidine 5 diphospho 2 C methyl D erythritol CMP lyase cyclizing (Prxn03910[c0])
   2 phospho 4 cytidine5 diphospho 2 C methyl D erythritol <=> CMP + 2 C methyl D erythritol2 4 cyclodiphosphate  (cytosol)
   Genes: fig|266.10.peg.2859

1998. 2 5 Diaminopyrimidine nucleoside triphosphate mutase (Prxn03421[c0])
   2 5 Diaminopyrimidine nucleoside triphosphate <=> 2 5 Diamino 6 5 triphosphoryl 3 4 trihydroxy 2 oxopentyl amino 4 oxopyrimidine  (cytosol)
   Genes: fig|266.10.peg.2242 or fig|266.10.peg.3677

1999. hydroxypyruvate aldose ketose isomerase (Prxn01015[c0])
   Hydroxypyruvate <=> Tartronate semialdehyde  (cytosol)
   Genes: fig|266.10.peg.3389 or fig|266.10.peg.1970

2000. Nicotinamide ribonucleotide phosphohydrolase (Prxn01670[c0])
   H2O + Nicotinamide ribonucleotide => Phosphate + N Ribosylnicotinamide  (cytosol)
   Genes: fig|266.10.peg.3723 or fig|266.10.peg.4869

2001. ATP 3 phospho D glycerate 1 phosphotransferase (Prxn01100[c0])
   ATP + 3 Phosphoglycerate <=> ADP + 1 3 Bisphospho D glycerate  (cytosol)
   Genes: fig|266.10.peg.1429

2002. 1D myo Inositol 3 phosphate phosphohydrolase (Prxn00883[c0])
   H2O + Inositol 3 phosphate => Phosphate + L Inositol  (cytosol)
   Genes: fig|266.10.peg.4871 or fig|266.10.peg.4257

2003. Acetoin racemase (Prxn02115[c0])
   ACTN <=> S Acetoin  (cytosol)
   Genes: fig|266.10.peg.2308

2004. Oxalate CoA ligase AMP forming (Prxn01135[c0])
   ATP + CoA + Oxalate <=> PPi + AMP + Oxalyl CoA  (cytosol)
   Genes: fig|266.10.peg.3208

2005. 5 Formyltetrahydrofolate cyclo ligase ADP forming (Prxn01653[c0])
   ATP + 5 Formyltetrahydrofolate => ADP + Phosphate + 5 10 Methenyltetrahydrofolate  (cytosol)
   Genes: fig|266.10.peg.1855 or fig|266.10.peg.4728

2006. L histidinal NAD plus oxidoreductase (Prxn00863[c0])
   H2O + NAD + L Histidinal => 2 H plus + NADH + L Histidine  (cytosol)
   Genes: fig|266.10.peg.1384 or fig|266.10.peg.1384

2007. 2 Phospho D glycerate 2 3 phosphomutase (Prxn01106[c0])
   2 Phospho D glycerate <=> 3 Phosphoglycerate  (cytosol)
   Genes: fig|266.10.peg.4862 or fig|266.10.peg.2377

2008. Nicotinamide amidohydrolase (Prxn00938[c0])
   H2O + Nicotinamide => NH3 + Niacin  (cytosol)
   Genes: fig|266.10.peg.806

2009. Palmitate CoA ligase AMP forming (Prxn00947[c0])
   ATP + CoA + Palmitate => PPi + H plus + AMP + Palmitoyl CoA  (cytosol)
   Genes: fig|266.10.peg.3240 or fig|266.10.peg.4628 or fig|266.10.peg.3144 or fig|266.10.peg.4075 or fig|266.10.peg.4579 or fig|266.10.peg.4012 or fig|266.10.peg.4696 or fig|266.10.peg.2644 or fig|266.10.peg.2720

2010. R04594 (Prxn03150[c0])
   H2O + alpha Ribazole 5 phosphate => Phosphate + alpha Ribazole  (cytosol)
   Genes: fig|266.10.peg.3207

2011. ATP nicotinamide nucleotide adenylyltransferase (Prxn00105[c0])
   ATP + Nicotinamide ribonucleotide <=> PPi + NAD  (cytosol)
   Genes: fig|266.10.peg.2120 or fig|266.10.peg.3170 or fig|266.10.peg.3894

2012. adenosylcobinamide amidohydrolase (Prxn03541[c0])
   Adenosylcobyric acid + 1 Aminopropan 2 ol => H2O + Adenosyl cobinamide  (cytosol)
   Genes: fig|266.10.peg.4757 Closed in the default model.

2013. S Malate NADP plus oxidoreductaseoxaloacetate decarboxylating (Prxn00161[c0])
   NADP + L Malate => Pyruvate + CO2 + NADPH  (cytosol)
   Genes: fig|266.10.peg.5000 or fig|266.10.peg.803

2014. 2 Hydroxybutane 1 2 3 tricarboxylate hydro lyase (Prxn03060[c0])
   2 Methylcitrate <=> H2O + cis 2 Methylaconitate  (cytosol)
   Genes: fig|266.10.peg.1893

2015. 2 4 63 5 Pentahydroxycyclohexanone hydro lyase (Prxn02007[c0])
   2 Inosose => H2O + DKDI  (cytosol)
   Genes: fig|266.10.peg.3924

2016. D erythro 1 Imidazol 4 ylglycerol 3 phosphate hydro lyase (Prxn02473[c0])
   D erythro imidazol glycerol phosphate => H2O + imidazole acetol phosphate  (cytosol)
   Genes: fig|266.10.peg.1464 or fig|266.10.peg.1931

2017. 2 Deoxyuridine 5 monophosphate phosphohydrolase (Prxn01521[c0])
   H2O + dUMP => Phosphate + Deoxyuridine  (cytosol)
   Genes: fig|266.10.peg.3723

2018. rxn00847 (Prxn00847[c0])
   Pyrroloquinoline quinone + Methanol => Formaldehyde + PQQH2  (cytosol)
   Genes: fig|266.10.peg.2616 or fig|266.10.peg.5181

2019. PQQ recharge using O2 (Prxn11945[c0])
   O2 + 2 PQQH2 <=> 2 H2O + 2 Pyrroloquinoline quinone  (cytosol)

2020. Pyridoxine 5 phosphate oxygen oxidoreductase (Prxn00209[c0])
   Pyridoxine phosphate + O2 => H2O2 + Pyridoxal phosphate  (cytosol)
   Genes: fig|266.10.peg.4861 or fig|266.10.peg.814

2021. acyl coenzyme A ligase (Prxn05736[c0])
   ATP + CoA + Myristic acid => PPi + H plus + AMP + Myristoyl CoA  (cytosol)
   Genes: fig|266.10.peg.4696 or fig|266.10.peg.4579 or fig|266.10.peg.4012 or fig|266.10.peg.2644 or fig|266.10.peg.2720 or fig|266.10.peg.4628 or fig|266.10.peg.3240 or fig|266.10.peg.4075 or fig|266.10.peg.3144

2022. 2 octaprenyl 6 methoxyphenol hydroxylase (Prxn12224[c0])
   O2 + 2 Octaprenyl 6 methoxyphenol => H2O + 2 Octaprenyl 6 methoxy 1 4 benzoquinone  (cytosol)
   Genes: unknown gene

2023. CMP 3 deoxy D manno oct 2 ulosonate lipid IVA 3 deoxy D manno oct 2 ulosonate transferase (Prxn03182[c0])
   Lipid IVA + CMP KDO => H plus + CMP + KDO lipid IVA  (cytosol)
   Genes: unknown gene

2024. CMP 3 deoxy D manno oct 2 ulosonate KDO lipid IVA 3 deoxy D manno oct 2 ulosonate transferase (Prxn03439[c0])
   CMP KDO + KDO lipid IVA => H plus + CMP + kdo2 lipid iva  (cytosol)
   Genes: unknown gene

2025. 3R 3 Hydroxypalmitoyl acyl carrier protein hydro lyase (Prxn05335[c0])
   H2O + 2E Tetradecenoyl acp => HMA  (cytosol)
   Genes: unknown gene

2026. S-Formylglutathione hydrolase (Prxn00377[c0])
   H2O + S Formylglutathione => H plus + GSH + Formate  (cytosol)